Alanine, aspartate and glutamate metabolism - Legionella pneumophila subsp. pneumophila Thunder Bay
KEGG pathway lpm00250
Organism: Legionella pneumophila subsp. pneumophila Thunder Bay (Prokaryotes > Bacteria > other Gammaproteobacteria > Legionella)
Derived from the reference map by orthology, which does not show that the pathway is active here.
Class: Metabolism > Amino acid metabolism

## GABA (gamma-Aminobutyrate) shunt (module M00027, partly present)
Step 1: L-Glutamate => 4-Aminobutanoate. Reaction R00261. No gene is listed for this step.
Step 2: 4-Aminobutanoate <=> Succinate semialdehyde. 4-Aminobutanoate + 2-Oxoglutarate <=> Succinate semialdehyde + L-Glutamate (R01648, EC 2.6.1.19). Catalysed by 4-aminobutyrate aminotransferase / (S)-3-amino-2-methylpropionate transaminase / 5-aminovalerate transaminase: gabT (LP6_0240).
Step 3: Succinate semialdehyde => Succinate. Succinate semialdehyde + NAD+ + H2O <=> Succinate + NADH + H+ (R00713, EC 1.2.1.16). Catalysed by succinate-semialdehyde dehydrogenase / glutarate-semialdehyde dehydrogenase: LP6_1561. Alternatively: Succinate semialdehyde + NADP+ + H2O <=> Succinate + NADPH + H+ (R00714, EC 1.2.1.16, 1.2.1.79). Catalysed by succinate-semialdehyde dehydrogenase / glutarate-semialdehyde dehydrogenase: LP6_1561.

## Further reactions
* L-Glutamate <=> Ammonia + 2-Oxoglutarate. L-Glutamate + NAD+ + H2O <=> 2-Oxoglutarate + Ammonia + NADH + H+ (R00243, EC 1.4.1.2). Catalysed by glutamate dehydrogenase: LP6_0246, LP6_1559.
* L-Glutamate => L-Glutamine. ATP + L-Glutamate + Ammonia <=> ADP + Orthophosphate + L-Glutamine (R00253, EC 6.3.1.2). Catalysed by glutamine synthetase: glnA (LP6_1345), LP6_2281.
* L-Glutamine => Ammonia + L-Glutamate. L-Glutamine + H2O <=> L-Glutamate + Ammonia (R00256, EC 3.5.1.2, 6.3.5.5). Catalysed by glutaminase: ylaM (LP6_0242); carbamoyl-phosphate synthase large subunit: carB (LP6_2656); carbamoyl-phosphate synthase small subunit: carA (LP6_2003); phosphoribosylformylglycinamidine synthase subunit PurQ / glutaminase: purQ (LP6_1655).
* L-Glutamine => Carbamoyl phosphate. 2 ATP + L-Glutamine + HCO3- + H2O <=> 2 ADP + Orthophosphate + L-Glutamate + Carbamoyl phosphate (R00575, EC 6.3.5.5). Catalysed by carbamoyl-phosphate synthase large subunit: carB; carbamoyl-phosphate synthase small subunit: carA.
* L-Glutamine => D-Glucosamine 6-phosphate. L-Glutamine + D-Fructose 6-phosphate <=> L-Glutamate + D-Glucosamine 6-phosphate (R00768, EC 2.6.1.16). Catalysed by glutamine---fructose-6-phosphate transaminase (isomerizing): glmS (LP6_2865).
* L-Glutamine => 5-Phosphoribosylamine. 5-Phosphoribosylamine + Diphosphate + L-Glutamate <=> L-Glutamine + 5-Phospho-alpha-D-ribose 1-diphosphate + H2O (R01072, EC 2.4.2.14). Catalysed by amidophosphoribosyltransferase: purF (LP6_1653).
* (S)-1-Pyrroline-5-carboxylate <=> L-Glutamate. (S)-1-Pyrroline-5-carboxylate + NAD+ + 2 H2O <=> L-Glutamate + NADH + H+ (R00707, EC 1.2.1.88). Catalysed by RHH-type transcriptional regulator, proline utilization regulon repressor / proline dehydrogenase / delta 1-pyrroline-5-carboxylate dehydrogenase: putA (LP6_1673).
* (S)-1-Pyrroline-5-carboxylate <=> L-Glutamate. (S)-1-Pyrroline-5-carboxylate + NADP+ + 2 H2O <=> L-Glutamate + NADPH + H+ (R00708, EC 1.2.1.88). Catalysed by RHH-type transcriptional regulator, proline utilization regulon repressor / proline dehydrogenase / delta 1-pyrroline-5-carboxylate dehydrogenase: putA.
* Pyruvate => L-Alanine. L-Alanine + NAD+ + H2O <=> Pyruvate + Ammonia + NADH + H+ (R00396, EC 1.4.1.1). Catalysed by alanine dehydrogenase: ald (LP6_0912).
* L-Aspartate <=> Oxaloacetate. L-Aspartate + 2-Oxoglutarate <=> Oxaloacetate + L-Glutamate (R00355, EC 2.6.1.1). Catalysed by aspartate aminotransferase: aatA (LP6_0076), aspB (LP6_2566).
* L-Aspartate => Oxaloacetate. L-Aspartate + H2O + Oxygen <=> Oxaloacetate + Ammonia + Hydrogen peroxide (R00357, EC 1.4.3.16). Catalysed by L-aspartate oxidase: nadB (LP6_2202).
* L-Asparagine => L-Aspartate. L-Asparagine + H2O <=> L-Aspartate + Ammonia (R00485, EC 3.5.1.1). Catalysed by L-asparaginase: ansB (LP6_2903).
* L-Aspartate <=> L-Asparagine. ATP + L-Aspartate + L-Glutamine + H2O <=> AMP + Diphosphate + L-Asparagine + L-Glutamate (R00578, EC 6.3.5.4). Catalysed by asparagine synthase (glutamine-hydrolysing): asnB2 (LP6_2985).
* L-Aspartate => N6-(1,2-Dicarboxyethyl)-AMP. GTP + IMP + L-Aspartate <=> GDP + Orthophosphate + N6-(1,2-Dicarboxyethyl)-AMP (R01135, EC 6.3.4.4). Catalysed by adenylosuccinate synthase: purA (LP6_0477).
* N6-(1,2-Dicarboxyethyl)-AMP => Fumarate. N6-(1,2-Dicarboxyethyl)-AMP <=> Fumarate + AMP (R01083, EC 4.3.2.2). Catalysed by adenylosuccinate lyase: purB (LP6_2201).
* L-Aspartate => N-Carbamoyl-L-aspartate. Carbamoyl phosphate + L-Aspartate <=> Orthophosphate + N-Carbamoyl-L-aspartate (R01397, EC 2.1.3.2). Catalysed by aspartate carbamoyltransferase catalytic subunit: pyrB (LP6_0569).
* L-Aspartate => N-(L-Arginino)succinate. ATP + L-Citrulline + L-Aspartate <=> AMP + Diphosphate + N-(L-Arginino)succinate (R01954, EC 6.3.4.5). Catalysed by argininosuccinate synthase: argG (LP6_0485).
* N-(L-Arginino)succinate => Fumarate. N-(L-Arginino)succinate <=> Fumarate + L-Arginine (R01086, EC 4.3.2.1). Catalysed by argininosuccinate lyase: argH (LP6_0486).
